One subsystem of 1263763.3 (emmamglass/PATHGENN), a genome-scale metabolic model of Mycoplasmoides pneumoniae M1139: 4 reactions and 2 genes.
The model file names no subsystems; reactions are grouped by the subsystem or pathway that their identifiers have in BiGG, VMH, KEGG or MetaCyc, so a group may be only a fragment of its pathway.
The model names genes by KEGG entries, such as pstg:E8M01_18255. These are probably homologs, not this organism's own genes.

- Vanillin + H2O + NAD ⇌ Vanillate + NADH + 2 H+ in the cytosol. vanillin:NAD oxidoreductase (EC 1.2.1.67), encoded by pstg:E8M01_18255.
- Benzamide + H2O → Benzoate + NH3 in the cytosol. Acylamide aminohydrolase (EC 3.5.1.4), encoded by lagg:B0E33_10030.
- NH3 + Protocatechuate → O2 + 3 H+ + ABEE in the cytosol. rxn03592 (EC 1.14.12.-), no gene assigned.
- Phenylphosphate + H2O + CO2 → Phosphate + H+ + 4-Hydroxybenzoate in the cytosol. rxn03882 (EC 6.4.1.-), no gene assigned.

Subsystem: Aminobenzoate degradation